Mannan Metabolism in an organism or community that the file does not name
Subsystem of NT5020 (franciscozorrilla/melanie_screen_GEMs), a genome-scale metabolic model of an organism or community that the file does not name. It holds 7 reactions and 2 genes.
The model file names no subsystems; reactions are grouped by the subsystem or pathway that their identifiers have in BiGG, VMH, KEGG or MetaCyc, so a group may be only a fragment of its pathway.

reaction | equation | compartment | EC | gene rule | PMID
Hydrolysis of galactomannan | 3 H2O + Galactomannan(n=4 repeat units mannose, alpha-1,4 man) => D-Galactose + 3 D-Mannose | cytosol | - | NC_014371_1_157 | -
Hydrolysis of galactomannan (extracellular) | 149 H2O + Galactomannan (n=600 repeat units mannose, alpha-1,4 man) => 150 Galactomannan(n=4 repeat units mannose, alpha-1,4 man) | extracellular space | - | NC_014370_1_434 | -
Hydrolysis of galactomannan (extracellular) | 99 H2O + Galactomannan (n=600 repeat units mannose, alpha-1,4 man) => 100 Galactomannan(n=6 repeat units mannose, alpha-1,4 man) | extracellular space | - | NC_014370_1_434 | -
Hydrolysis of galactomannan (extracellular) | 124 H2O + Galactomannan (n=600 repeat units mannose, alpha-1,4 man) => 75 Galactomannan(n=4 repeat units mannose, alpha-1,4 man) + 50 Galactomannan(n=6 repeat units mannose, alpha-1,4 man) | extracellular space | - | NC_014370_1_434 | -
Hydrolysis of glucomannan (extracellular) | 149 H2O + Glucomannan (n=600 repeat units, glc beta-1,4 man) => 150 Glucomannan (n=4 repeat units, glc beta-1,4 man) | extracellular space | - | NC_014370_1_434 | -
Hydrolysis of glucomannan (extracellular) | 99 H2O + Glucomannan (n=600 repeat units, glc beta-1,4 man) => 100 Glucomannan (n=6 repeat units, glc beta-1,4 man) | extracellular space | - | NC_014370_1_434 | -
Hydrolysis of glucomannan (extracellular) | 124 H2O + Glucomannan (n=600 repeat units, glc beta-1,4 man) => 75 Glucomannan (n=4 repeat units, glc beta-1,4 man) + 50 Glucomannan (n=6 repeat units, glc beta-1,4 man) | extracellular space | - | NC_014370_1_434 | -